1496.3080.PATRIC.KEGGprot.bhi (csbl/cdifficile_diet_interactions): Riboflavin metabolism
Organism: an organism or community that the file does not name
10 reactions and 15 genes.
The model file names no subsystems; reactions are grouped by the subsystem or pathway that their identifiers have in BiGG, VMH, KEGG or MetaCyc, so a group may be only a fragment of its pathway.
Identifiers like cdf:CD630_16980 are KEGG genes, often of other species, which seem to stand in for this genome's matching genes.

- D-Ribulose5-phosphate => 3-4-dihydroxy-2-butanone4-phosphate + Formate + H+ in the cytosol. 3,4-Dihydroxy-2-butanone 4-phosphate synthase (EC 4.1.99.12), encoded by cdf:CD630_16980.
- 4--1-D-Ribitylamino-5-aminouracil + 3-4-dihydroxy-2-butanone4-phosphate => 6-7-Dimethyl-8--1-D-ribityllumazine + 2 H2O + Phosphate + H+ in the cytosol. 5-amino-6-(D-ribitylamino)uracil butanedionetransferase (EC 2.5.1.78), encoded by cdf:CD630_16970.
- H+ + 2 6-7-Dimethyl-8--1-D-ribityllumazine => Riboflavin + 4--1-D-Ribitylamino-5-aminouracil in the cytosol. 6,7-Dimethyl-8-(1-D-ribityl)lumazine:6,7-dimethyl-8-(1-D-ribityl) (EC 2.5.1.9), encoded by cdf:CD630_16990.
- Riboflavin + ATP <=> ADP + FMN in the cytosol. ATP:riboflavin 5'-phosphotransferase (EC 2.7.1.26), encoded by fsa:C5Q98_01020 or cdf:CD630_13150 or sbr:SY1_23010 or fpla:A4U99_08190.
- ATP + FMN => PPi + FAD in the cytosol. ATP:FMN adenylyltransferase (EC 2.7.7.2), encoded by fsa:C5Q98_01020 or cdf:CD630_13150 or sbr:SY1_23010 or fpla:A4U99_08190.
- H2O + FMN => Phosphate + H+ + Riboflavin in the cytosol. Fmn Hydrolase (EC 3.1.3.-, 3.1.3.102, 3.1.3.2), encoded by erm:EYR00_04730 or ebm:SG0102_09960.
- 3 H2O + GTP => 2,5-Diamino-6-(5'-phosphoribosylamino)-4-pyrimidineone + PPi + Formate + 3 H+ in the cytosol. GTP 7,8-8,9-dihydrolase (diphosphate-forming) (EC 3.5.4.25), encoded by cdf:CD630_16980 or arn:CGK93_10245.
- H2O + H+ + 2,5-Diamino-6-(5'-phosphoribosylamino)-4-pyrimidineone => 5-Amino-6--5-phosphoribosylaminouracil + NH3 in the cytosol. 2,5-Diamino-6-hydroxy-4-(5-phosphoribosylamino)-pyrimidine 2-aminohydrolase (EC 3.5.4.26), encoded by cdf:CD630_17000.
- NADP + 5-Amino-6--5-phosphoribitylaminouracil <=> NADPH + H+ + 5-Amino-6--5-phosphoribosylaminouracil in the cytosol. 5-Amino-6-(5-Phosphoribitylamino)Uracil:Nadp+ 1'-Oxidoreductase (EC 1.1.1.193), encoded by cdf:CD630_17000.
- 5-Amino-6--5-phosphoribitylaminouracil + H2O => Phosphate + 4--1-D-Ribitylamino-5-aminouracil in the cytosol. 5-amino-6-(5-phosphoribitylamino)uracil phosphatase (EC 3.1.3.-, 3.1.3.104), encoded by erm:EYR00_04730 or vhl:BME96_15615 or bso:BSNT_06749 or fpd:CTM68_09610 or ebm:SG0102_09960 or bha:BH0497.